1-Acyl-sn-glycero-3-phosphoglycerol (N-C14:1) metabolism (SMP0678167)

Organism: Escherichia coli O157:H7
Category: Metabolite Pathway / Metabolic
Propagated by homology from SMP0653498

Description
The metabolism of 1-Acyl-sn-glycero-3-phosphoethanolamine compounds represents a tightly coordinated sequence of biosynthetic and degradative processes that connect lipid metabolism with central carbon pathways such as glycolysis. The pathway typically begins with the formation of glycerol 3-phosphate, generated through the NADPH-dependent reduction of dihydroxyacetone phosphate (DHAP) by glycerol-3-phosphate dehydrogenase, linking the lipid pathway to glycolytic intermediates. This glycerol 3-phosphate then serves as a foundational scaffold for phospholipid biosynthesis. In the first acylation step, glycerol-3-phosphate acyltransferase transfers an acyl group from a corresponding acyl-CoA (such as lauroyl-, myristoyl-, or palmitoyl-CoA) to the sn-1 position, producing a lysophosphatidic acid (LysoPA) species. A second acyl chain, typically unsaturated, is added at the sn-2 position by 1-acylglycerol-3-phosphate O-acyltransferase, forming a fully acylated phosphatidic acid (PA). This PA is then activated by CDP-diglyceride synthetase using cytidine triphosphate (CTP) to yield CDP-diacylglycerol (CDP-DG), a key intermediate in the biosynthesis of phospholipids. Through the action of phosphatidylserine synthase, L-serine is incorporated to form phosphatidylserine (PS), which is subsequently decarboxylated by phosphatidylserine decarboxylase to produce phosphatidylethanolamine (PE). This PE can then undergo N-acylation of its ethanolamine headgroup, catalyzed by phospholipase A1, which transfers an additional acyl group (often saturated) from an acyl-CoA to form 1-Acyl-sn-glycero-3-phosphoethanolamine (N-acyl-PE). At this point, the N-acyl-PE molecule may function as a membrane-associated signaling or structural lipid. However, it can also be routed back into central metabolism. Glycerophosphoryl diester phosphodiesterase hydrolyzes the compound to yield 1-acyl-sn-glycerol 3-phosphate, ethanolamine, and a proton. The liberated ethanolamine is further catabolized by ethanolamine ammonia-lyase, which converts it into acetaldehyde and ammonia. Acetaldehyde is then oxidized by acetaldehyde dehydrogenase in the presence of NAD⁺ and Coenzyme A to form acetyl-CoA, a core metabolic intermediate that feeds directly into the TCA cycle or glycolysis via the acetyl-CoA.

References
PMID 8041620, PMID 9278503, PMID 16738553, PMID 10074094, PMID 6251087, PMID 6997313, PMID 1557036, PMID 2995358, PMID 2002065, PMID 9205837, PMID 3042771, PMID 7610040, PMID 1851953, PMID 2829735, PMID 9098055